Taurine and hypotaurine metabolism in Helicobacter pylori 26695-1
Subsystem of 1391726.3 (emmamglass/PATHGENN), a genome-scale metabolic model of Helicobacter pylori 26695-1. It holds 3 reactions and 5 genes.
The model file names no subsystems; reactions are grouped by the subsystem or pathway that their identifiers have in BiGG, VMH, KEGG or MetaCyc, so a group may be only a fragment of its pathway.
Identifiers like heo:C694_04640 are KEGG genes, often of other species, which seem to stand in for this genome's matching genes.

1. Acetate Kinase (Ec:2.7.2.1), EC 2.7.2.15
   ATP + Acetate ⇌ Acetylphosphate + ADP  (cytosol)
   Genes: hpy:HP0903m or heo:C694_04640

2. Acetyl-Coa:Phosphate Acetyltransferase, EC 2.3.1.8
   Phosphate + Acetyl-CoA ⇌ CoA + Acetylphosphate  (cytosol)
   Genes: hpp:HPP12_0903 or hpa:HPAG1_0885

3. (5-L-Glutamyl)-Peptide:Taurine 5-Glutamyltransferase, EC 2.3.2.2
   Taurine + (5-L-Glutamyl)-peptide ⇌ 5-Glutamyl-taurine + Peptide  (cytosol)
   Genes: hpy:HP1118

Genes: hpy:HP0903m, heo:C694_04640, hpp:HPP12_0903, hpa:HPAG1_0885, hpy:HP1118